One subsystem of Gut microbiome atlas model msp_0113, a genome-scale metabolic model of Blautia producta 2 (metagenomic species pangenome msp_0113): 4 reactions.
The model file names no subsystems; reactions are grouped by the subsystem or pathway that their identifiers have in BiGG, VMH, KEGG or MetaCyc, so a group may be only a fragment of its pathway.

reaction | equation | compartment | EC | gene rule | PMID
L-Glutamate racemase | L-Glutamate <-> D-Glutamate | cytosol | 5.1.1.3 | - | -
UDP-N-acetylmuramoyl-L-alanine:D-glutamate ligase(ADP-forming) | ATP + D-Glutamate + UDP-N-acetylmuramoyl-L-alanine -> ADP + Phosphate + H+ + UDP-N-acetylmuramoyl-L-alanyl-D-glutamate | cytosol | 6.3.2.9 | - | -
D-Glutamine amidohydrolase | H2O + D-Glutamine -> NH3 + D-Glutamate | cytosol | 3.5.1.2, 3.5.1.35, 3.5.1.38 | - | -
UDP-N-acetylmuramate:L-alanine ligase (ADP-forming) | ATP + L-Alanine + UDP-MurNAc -> ADP + Phosphate + H+ + UDP-N-acetylmuramoyl-L-alanine | cytosol | 6.3.2.8 | - | -

Subsystem: D-Glutamine and D-glutamate metabolism